One subsystem of Lactobacillus rhamnosus strain Lrh43 (Tjmoutinho/Lactobacillus), a genome-scale metabolic model of Lacticaseibacillus rhamnosus: 3 reactions and 2 genes.
The model file names no subsystems; reactions are grouped by the subsystem or pathway that their identifiers have in BiGG, VMH, KEGG or MetaCyc, so a group may be only a fragment of its pathway.

reaction | equation | compartment | EC | gene rule | PMID
4-hydroxy-5-phenyltetrahydro-1,3-oxazin-2-one:NAD+ oxidoreductase | NAD + 4-Hydroxy-5-phenyltetrahydro-1,3-oxazin-2-one <-> NADH + H+ + 5-Phenyl-1,3-oxazinane-2,4-dione | cytosol | 1.1.1.1 | 47715_._175_._peg_._2788 or 47715_._175_._peg_._948 | -
alcophosphamide:NAD+ oxidoreductase | NADH + H+ + Aldophosphamide <-> NAD + Alcophosphamide | cytosol | 1.1.1.1 | 47715_._175_._peg_._2788 or 47715_._175_._peg_._948 | -
2-phenyl-1,3-propanediol monocarbamate:NAD+ oxidoreductase | NAD + 2-Phenyl-1,3-propanediol monocarbamate <-> NADH + H+ + 3-Carbamoyl-2-phenylpropionaldehyde | cytosol | 1.1.1.1 | 47715_._175_._peg_._2788 or 47715_._175_._peg_._948 | -

Genes: 47715_._175_._peg_._2788, 47715_._175_._peg_._948

Subsystem: Drug metabolism - cytochrome P450